Biotin metabolism in Bacillus altitudinis S 1
Subsystem of AGORA2 Bacillus altitudinis S 1, a genome-scale metabolic model of Bacillus altitudinis S 1, version 2.01. It holds 4 reactions and 5 genes.

1. 8-amino-7-oxononanoate synthase (AOXSr), EC 2.3.1.47
   L-alanine + H+ + Pimeloyl-CoA <=> 8-Amino-7-oxononanoate + CO2 + CoA  (cytosol)

2. adenosylmethionine-8-amino-7-oxononanoate transaminase (AMAOTr), EC 2.6.1.62
   8-Amino-7-oxononanoate + S-Adenosyl-L-methionine <=> S-Adenosyl-4-methylthio-2-oxobutanoate + 7,8-Diaminononanoate  (cytosol)
   Genes: 1076692.3.2495.peg

3. biotin-carboxyl-carrier-protein:carbon-dioxide ligase (ADP-forming) (BTNCLi)
   Holocarboxylase (biotin covalent bound to Lys residue of apoC) + ATP + Bicarbonate => ADP + Carboxybiotin-carboxyl-carrier protein + H+ + phosphate  (cytosol)
   Genes: Bacillus_altitudinis_S_1__.RAST.CDS.2514 and unknown gene and Bacillus_altitudinis_S_1__.RAST.CDS.2513 and Bacillus_altitudinis_S_1__.RAST.CDS.3287

4. Biotin synthase (BTS4), EC 2.8.1.6
   S-Adenosyl-L-methionine + Dethiobiotin + Sulfur => Biotin + 5-Deoxyadenosine + H+ + L-methionine  (cytosol)
   Genes: 1076692.3.1844.peg

Genes: 1076692.3.2495.peg, Bacillus_altitudinis_S_1__.RAST.CDS.2514, Bacillus_altitudinis_S_1__.RAST.CDS.2513, Bacillus_altitudinis_S_1__.RAST.CDS.3287, 1076692.3.1844.peg